Taurine and hypotaurine metabolism in Gardnerella vaginalis
Subsystem of 2702.328 (emmamglass/bacterialvaginosis_interactions), a genome-scale metabolic model of Gardnerella vaginalis. It holds 3 reactions and 2 genes.
The model file names no subsystems; reactions are grouped by the subsystem or pathway that their identifiers have in BiGG, VMH, KEGG or MetaCyc, so a group may be only a fragment of its pathway.
The model names genes by KEGG entries, such as gvh:HMPREF9231_0975. These are probably homologs, not this organism's own genes.

1. Acetyl-Coa:Phosphate Acetyltransferase (rxn34298_c), EC 2.3.1.8
   Phosphate + Acetyl-CoA <-> Acetylphosphate + CoA  (cytosol)
   Genes: gvh:HMPREF9231_0975

2. Acetate Kinase (Ec:2.7.2.1) (rxn34299_c), EC 2.7.2.15
   ATP + Acetate <-> ADP + Acetylphosphate  (cytosol)
   Genes: gvg:HMPREF0421_20574

3. Cysteamine:oxygen oxidoreductase (rxn01785_c), EC 1.13.11.19
   Cysteamine + O2 <-> Hypotaurine + H+  (cytosol)